One subsystem of 867914.5 (emmamglass/PATHGENN), a genome-scale metabolic model of Staphylococcus aureus LAC: 39 reactions and 17 genes.
The model file names no subsystems; reactions are grouped by the subsystem or pathway that their identifiers have in BiGG, VMH, KEGG or MetaCyc, so a group may be only a fragment of its pathway.
Identifiers like sau:SA1434 are KEGG genes, often of other species, which seem to stand in for this genome's matching genes.

1. ACCOACr, EC 6.4.1.2
   ATP + Acetyl-CoA + H2CO3 -> Malonyl-CoA + ADP + Phosphate + H+  (cytosol)
   Genes: sau:SA1434 or sax:USA300HOU_1607 or sau:SA1523 or sau:SA1357 or sau:SA1358 or sam:MW1643

2. FabD, EC 2.3.1.39, 2.3.1.85, 2.3.1.86
   ACP + H+ + Malonyl-CoA <-> Malonyl-acyl-carrierprotein- + CoA  (cytosol)
   Genes: sac:SACOL1244

3. 3-oxo-hexanoyl-[acyl-carrier protein] synthase, EC 2.3.1.179, 2.3.1.180, 2.3.1.41
   Butyryl-ACP + Malonyl-acyl-carrierprotein- <-> CO2 + 3-Oxohexanoyl-[acp] + ACP  (cytosol)
   Genes: sax:USA300HOU_0942

4. 3-Hydroxyhexanoyl-[Acyl-Carrier Protein] Reductase, EC 1.1.1.100, 2.3.1.85, 2.3.1.86
   D-3-Hydroxyhexanoyl-[acp] + NADP <-> 3-Oxohexanoyl-[acp] + NADPH  (cytosol)
   Genes: orh:Ornrh_2321 or dte:Dester_1016 or sac:SACOL1245 or sac:SACOL1299

5. 3-oxoacyl-[acyl-carrier-protein] synthase, EC 2.3.1.179, 2.3.1.180, 2.3.1.41
   Myristoyl-ACP + Malonyl-acyl-carrierprotein- <-> CO2 + 3-oxohexadecanoyl-acp + ACP  (cytosol)
   Genes: sax:USA300HOU_0942

6. (3R)-3-Hydroxypalmitoyl-[acyl-carrier-protein]:NADP+ oxidoreductase, EC 1.1.1.100, 2.3.1.85, 2.3.1.86
   R-3-hydroxypalmitoyl-acyl-carrierprotein- + NADP + 2 H+ <-> 3-oxohexadecanoyl-acp + NADPH  (cytosol)
   Genes: orh:Ornrh_2321 or dte:Dester_1016 or sac:SACOL1245 or sac:SACOL1299

7. 3-oxo-decanoyl-[acyl-carrier protein] synthase, EC 2.3.1.179, 2.3.1.180, 2.3.1.41
   Octanoyl-ACP + Malonyl-acyl-carrierprotein- <-> CO2 + 3-oxodecanoyl-acp + ACP  (cytosol)
   Genes: sax:USA300HOU_0942

8. (3R)-3-Hydroxydecanoyl-[acyl-carrier-protein]:NADP+ oxidoreductase, EC 1.1.1.100, 2.3.1.85, 2.3.1.86
   (R)-3-Hydroxydecanoyl-[acyl-carrier protein] + NADP <-> 3-oxodecanoyl-acp + NADPH + H+  (cytosol)
   Genes: orh:Ornrh_2321 or dte:Dester_1016 or sac:SACOL1245 or sac:SACOL1299

9. Beta-Ketoacyl-Acp Synthetase, EC 2.3.1.179, 2.3.1.180, 2.3.1.41
   Dodecanoyl-ACP + Malonyl-acyl-carrierprotein- <-> CO2 + 3-oxotetradecanoyl-acp + ACP  (cytosol)
   Genes: sax:USA300HOU_0942

10. 3-Oxo-Meristoyl-[Acyl-Carrier Protein] Reductase, EC 1.1.1.100, 2.3.1.85, 2.3.1.86
   HMA + NADP <-> 3-oxotetradecanoyl-acp + NADPH  (cytosol)
   Genes: orh:Ornrh_2321 or dte:Dester_1016 or sac:SACOL1245 or sac:SACOL1299

11. 3-oxo-octanoyl-[acyl-carrier protein] synthase, EC 2.3.1.179, 2.3.1.180, 2.3.1.41
   Hexanoyl-ACP + H+ + Malonyl-acyl-carrierprotein- <-> CO2 + 3-oxooctanoyl-acp + ACP  (cytosol)
   Genes: sax:USA300HOU_0942

12. (3R)-3-Hydroxyoctanoyl-[acyl-carrier-protein]:NADP+ oxidoreductase, EC 1.1.1.100, 2.3.1.85, 2.3.1.86
   (R)-3-Hydroxyoctanoyl-[acyl-carrier protein] + NADP <-> 3-oxooctanoyl-acp + NADPH + H+  (cytosol)
   Genes: orh:Ornrh_2321 or dte:Dester_1016 or sac:SACOL1245 or sac:SACOL1299

13. Acetoacetyl-[Acyl-Carrier Protein] Synthase, EC 2.3.1.179, 2.3.1.180, 2.3.1.41
   Acetyl-ACP + Malonyl-acyl-carrierprotein- <-> CO2 + Acetoacetyl-ACP + ACP  (cytosol)
   Genes: sax:USA300HOU_0942

14. (3R)-3-Hydroxybutanoyl-[acyl-carrier protein]:NADP+ oxidoreductase, EC 1.1.1.100, 2.3.1.85, 2.3.1.86
   (R)-3-Hydroxybutanoyl-[acyl-carrier protein] + NADP <-> Acetoacetyl-ACP + NADPH  (cytosol)
   Genes: orh:Ornrh_2321 or dte:Dester_1016 or sac:SACOL1245 or sac:SACOL1299

15. 3-oxo-dodecanoyl-[acyl-carrier protein] synthase, EC 2.3.1.179, 2.3.1.180, 2.3.1.41
   Decanoyl-ACP + Malonyl-acyl-carrierprotein- <-> CO2 + 3-oxododecanoyl-acp + ACP  (cytosol)
   Genes: sax:USA300HOU_0942

16. 3-Oxo-Dodecanoyl-[Acyl-Carrier Protein] Reductase, EC 1.1.1.100, 2.3.1.85, 2.3.1.86
   D-3-Hydroxydodecanoyl-[acp] + NADP <-> 3-oxododecanoyl-acp + NADPH  (cytosol)
   Genes: orh:Ornrh_2321 or dte:Dester_1016 or sac:SACOL1245 or sac:SACOL1299

17. 3-Oxoacyl-[Acyl-Carrier-Protein] Synthase Homolog, EC 2.3.1.-, 2.3.1.179, 2.3.1.41
   hexadecanoyl-acp + H+ + Malonyl-acyl-carrierprotein- <-> 3-Oxostearoyl-[acp] + CO2 + ACP  (cytosol)
   Genes: sax:USA300HOU_0942

18. C-acyltransferase(decarboxylating, oxoacyl- and enoyl-reducing), EC 1.3.1.9, 2.3.1.86
   NAD + Myristoyl-ACP <-> (2E)-Tetradecenoyl-[acp] + NADH + 2 H+  (cytosol)
   Genes: sau:SA0869

19. C-acyltransferase(decarboxylating, oxoacyl- and enoyl-reducing and, EC 1.3.1.10, 2.3.1.85
   NADP + Myristoyl-ACP <-> NADPH + 2 H+ + (2E)-Tetradecenoyl-[acp]  (cytosol)
   Genes: sau:SA0869

20. Fatty-Acid Synthase, EC 2.3.1.85, 2.3.1.86, 4.2.1.59
   HMA <-> H2O + (2E)-Tetradecenoyl-[acp]  (cytosol)
   Genes: sau:SA1901

21. Fatty-Acid Synthase, EC 2.3.1.85, 2.3.1.86, 4.2.1.58
   (R)-3-Hydroxyoctanoyl-[acyl-carrier protein] <-> H2O + (2E)-Octenoyl-[acp]  (cytosol)
   Genes: sau:SA1901

22. Enoyl-[Acyl-Carrier-Protein] Reductase (Nadph) (N-C8:0), EC 1.3.1.10, 1.3.1.39, 2.3.1.85
   (2E)-Octenoyl-[acp] + NADPH + H+ <-> NADP + Octanoyl-ACP  (cytosol)
   Genes: sau:SA0869

23. Trans Oct-2-Enoyl-[Acp] Reductase, EC 1.3.1.9, 2.3.1.86
   NAD + Octanoyl-ACP <-> NADH + H+ + (2E)-Octenoyl-[acp]  (cytosol)
   Genes: sau:SA0869

24. Fatty-Acid Synthase, EC 2.3.1.85, 2.3.1.86, 4.2.1.58
   D-3-Hydroxyhexanoyl-[acp] <-> H2O + (2E)-Hexenoyl-[acp]  (cytosol)
   Genes: sau:SA1901

25. Enoyl-[Acyl-Carrier-Protein] Reductase (Nadph) (N-C6:0), EC 1.3.1.10, 1.3.1.39, 2.3.1.85
   (2E)-Hexenoyl-[acp] + NADPH + H+ <-> NADP + Hexanoyl-ACP  (cytosol)
   Genes: sau:SA0869

26. Trans Hex-2-Enoyl-[Acp]-Reductase, EC 1.3.1.9, 2.3.1.86
   NAD + Hexanoyl-ACP <-> NADH + H+ + (2E)-Hexenoyl-[acp]  (cytosol)
   Genes: sau:SA0869

27. Fatty-Acid Synthase, EC 2.3.1.85, 2.3.1.86, 4.2.1.58
   (R)-3-Hydroxydecanoyl-[acyl-carrier protein] <-> H2O + H+ + (2E)-Decenoyl-[acp]  (cytosol)
   Genes: sau:SA1901

28. 2enoyl-acp reductase (c10:0), EC 1.3.1.9, 2.3.1.86
   NAD + Decanoyl-ACP <-> (2E)-Decenoyl-[acp] + NADH + 2 H+  (cytosol)
   Genes: sau:SA0869

29. Enoyl-[Acyl-Carrier-Protein] Reductase (Nadph) (N-C10:0), EC 1.3.1.10, 2.3.1.85
   NADPH + 2 H+ + (2E)-Decenoyl-[acp] <-> NADP + Decanoyl-ACP  (cytosol)
   Genes: sau:SA0869

30. Crotonoyl-[Acyl-Carrier-Protein] Hydratase, EC 4.2.1.58
   (R)-3-Hydroxybutanoyl-[acyl-carrier protein] <-> H2O + But-2-enoyl-[acyl-carrier protein]  (cytosol)
   Genes: sau:SA1901

31. 2enoyl-acp reductase (c4:0), EC 1.3.1.9, 2.3.1.86
   NAD + Butyryl-ACP <-> But-2-enoyl-[acyl-carrier protein] + NADH + 2 H+  (cytosol)
   Genes: sau:SA0869

32. Enoyl-[Acyl-Carrier-Protein] Reductase (Nadph) (N-C4:0), EC 1.3.1.10
   NADPH + 2 H+ + But-2-enoyl-[acyl-carrier protein] <-> NADP + Butyryl-ACP  (cytosol)
   Genes: sau:SA0869

33. Fatty-Acid Synthase, EC 2.3.1.85, 2.3.1.86, 4.2.1.58
   D-3-Hydroxydodecanoyl-[acp] <-> H2O + (2E)-Dodecenoyl-[acp]  (cytosol)
   Genes: sau:SA1901

34. Trans Dodec-2-Enoyl-[Acp] Reductase, EC 1.3.1.9, 2.3.1.86
   NAD + Dodecanoyl-ACP <-> (2E)-Dodecenoyl-[acp] + NADH + 2 H+  (cytosol)
   Genes: sau:SA0869

35. Enoyl-[Acyl-Carrier-Protein] Reductase (Nadph) (N-C12:0), EC 1.3.1.10, 1.3.1.39, 2.3.1.85
   NADPH + 2 H+ + (2E)-Dodecenoyl-[acp] <-> NADP + Dodecanoyl-ACP  (cytosol)
   Genes: sau:SA0869

36. Fatty-Acid Synthase, EC 2.3.1.85, 2.3.1.86, 4.2.1.61
   2 H+ + R-3-hydroxypalmitoyl-acyl-carrierprotein- <-> H2O + (2E)-Hexadecenoyl-[acp]  (cytosol)
   Genes: sau:SA1901

37. Hexadecanoyl-[Acyl-Carrier Protein:Malonyl-Coa, EC 1.3.1.10, 2.3.1.85
   (2E)-Hexadecenoyl-[acp] + NADPH + H+ <-> NADP + hexadecanoyl-acp  (cytosol)
   Genes: sau:SA0869

38. 2enoyl-acp reductase (c16:0), EC 1.3.1.9, 2.3.1.86
   NAD + hexadecanoyl-acp <-> NADH + H+ + (2E)-Hexadecenoyl-[acp]  (cytosol)
   Genes: sau:SA0869

39. Acyl-Coenzyme A Ligase, EC 6.2.1.3
   Palmitate + ATP + CoA -> Palmitoyl-CoA + PPi + AMP + H+  (cytosol)
   Genes: sac:SACOL0214 or saue:RSAU_000528 or bgm:CAL15_20670

Genes: sau:SA1434, sax:USA300HOU_1607, sau:SA1523, sau:SA1357, sau:SA1358, sam:MW1643, orh:Ornrh_2321, dte:Dester_1016, sac:SACOL1245, sac:SACOL1299, sac:SACOL1244, sax:USA300HOU_0942, sau:SA0869, sau:SA1901, sac:SACOL0214, saue:RSAU_000528, bgm:CAL15_20670

Subsystem: Fatty acid biosynthesis